A KEGG organism pathway
Organism: Chlamydia psittaci MN (Prokaryotes > Bacteria > Chlamydiota > Chlamydia)
Projected from a reference pathway through KEGG orthologs, so not all of it need apply to this organism.

Reactions:
* D-Alanine => D-Alanyl-D-alanine. ATP + 2 D-Alanine <=> ADP + Orthophosphate + D-Alanyl-D-alanine (R01150, EC 6.3.2.4). Catalysed by D-alanine-D-alanine ligase: murC (B599_0915).
* D-Glutamate => UDP-N-acetylmuramoyl-L-alanyl-D-glutamate. ATP + UDP-N-acetylmuramoyl-L-alanine + D-Glutamate <=> ADP + Orthophosphate + UDP-N-acetylmuramoyl-L-alanyl-D-glutamate (R02783, EC 6.3.2.9). Catalysed by UDP-N-acetylmuramoylalanine--D-glutamate ligase: murD (B599_0919).
* LL-2,6-Diaminoheptanedioate <=> meso-2,6-Diaminoheptanedioate (R02735, EC 5.1.1.7). Catalysed by diaminopimelate epimerase: dapF (B599_0254).

The pathway described above: D-Amino acid metabolism - Chlamydia psittaci MN
KEGG pathway cpsi00470
Class: Metabolism > Metabolism of other amino acids
